One subsystem of AGORA2 Salmonella enterica subsp enterica serovar Enteritidis str 648898 4 5, a genome-scale metabolic model of Salmonella enterica subsp enterica serovar Enteritidis str 648898 4 5, version 2.01: 14 reactions and 35 genes.

1. 2-Hydroxy-3-oxoadipate glyoxylate-lyase (carboxylating)
   2-Hydroxy-3-oxoadipate + Carbon dioxide <=> 2-Oxoglutarate + glyoxylate + proton  (cytosol)
   Genes: SEEE9845_RS43220

2. glyoxalate carboligase, EC 4.1.1.47
   2 glyoxylate + proton => 2-Hydroxy-3-oxopropanoate + Carbon dioxide  (cytosol)
   Genes: WP_001096865.1 or SEEE9845_RS40790

3. hydroxypyruvate isomerase, EC 5.3.1.22
   3-hydroxypyruvate <=> 2-Hydroxy-3-oxopropanoate  (cytosol)
   Genes: WP_000943591.1 or SEEE9845_RS36010 or SEEE9845_RS40785

4. tartronate semialdehyde reductase irreversible
   2-Hydroxy-3-oxopropanoate + proton + Nicotinamide adenine dinucleotide - reduced => D-glycerate + Nicotinamide adenine dinucleotide  (cytosol)
   Genes: (WP_000178106.1 or WP_000765815.1 or SEEE9845_RS30075 or SEEE9845_RS40780) or (SEEE9845_RS30075 or WP_000178106.1 or WP_000765815.1 or SEEE9845_RS40780)

5. Glycerate Kinase, EC 2.7.1.165, 2.7.1.31
   ATP + D-glycerate => D-Glycerate 2-phosphate + ADP + proton  (cytosol)
   Genes: SEEE9845_RS42205 or SEEE9845_RS33980

6. tartronate semialdehyde reductase, NADP, EC 1.1.1.60
   2-Hydroxy-3-oxopropanoate + proton + Nicotinamide adenine dinucleotide phosphate - reduced <=> D-glycerate + Nicotinamide adenine dinucleotide phosphate  (cytosol)
   Genes: (SEEE9845_RS40780 or SEEE9845_RS30075 or WP_000765815.1 or WP_000178106.1) or (WP_000178106.1 or WP_000765815.1 or SEEE9845_RS30075 or SEEE9845_RS40780)

7. Glyoxylate Oxidase
   glyoxylate + Water + Nicotinamide adenine dinucleotide => 2 proton + Nicotinamide adenine dinucleotide - reduced + oxalate(2-)  (cytosol)
   Genes: WP_000183988.1 or SEEE9845_RS37100 or WP_001286397.1 or WP_000153505.1 or WP_001097684.1

8. Glyoxylate synthase, reversible, EC 2.3.3.9
   Coenzyme A + proton + L-malate <=> Acetyl-CoA + glyoxylate + Water  (cytosol)
   Genes: 984220.3.4048_44.peg

9. formamidase, EC 3.5.1.49
   Formamide + Water => Formate + Ammonium  (cytosol)

10. Formate Dehydrogenase, EC 1.2.1.2
   Formate + Nicotinamide adenine dinucleotide => Carbon dioxide + Nicotinamide adenine dinucleotide - reduced  (cytosol)
   Genes: SEEE9845_RS26400 or (SEEE9845_RS0123425 or SEEE9845_RS0123430) or SEEE9845_RS26405 or (SEEE9845_RS27170 or SEEE9845_RS27175) or SEEE9845_RS27160 or SEEE9845_RS27165 or SEEE9845_RS27180

11. lacaldehyde reductase (S-propane-1,2-diol forming), EC 1.1.1.77
   proton + (S)-lactaldehyde + Nicotinamide adenine dinucleotide - reduced <=> (S)-propane-1,2-diol + Nicotinamide adenine dinucleotide  (cytosol)
   Genes: WP_000009264.1 or WP_000009264.1

12. Phosphoglycolate Phosphatase, EC 3.1.3.18
   2-phosphonatoglycolate(3-) + Water => glycolate + hydrogenphosphate  (cytosol)
   Genes: SEEE9845_RS45050 or WP_000359649.1

13. L(+)-tartrate dehydratase, EC 4.2.1.32
   L-tartrate => Water + Oxaloacetate  (cytosol)
   Genes: SEEE9845_RS29035 or (SEEE9845_RS29040 or SEEE9845_RS47170 or SEEE9845_RS25355)

14. (R,R)-Tartrate epimerase
   L-tartrate <=> meso-Tartrate  (cytosol)
   Genes: WP_000770933.1

Genes: SEEE9845_RS43220, SEEE9845_RS26400, SEEE9845_RS0123425, SEEE9845_RS0123430, SEEE9845_RS26405, SEEE9845_RS27170, SEEE9845_RS27175, SEEE9845_RS27160, SEEE9845_RS27165, SEEE9845_RS27180, WP_001096865.1, SEEE9845_RS40790, WP_000183988.1, SEEE9845_RS37100, WP_001286397.1, WP_000153505.1, WP_001097684.1, 984220.3.4048_44.peg, SEEE9845_RS42205, SEEE9845_RS33980, WP_000943591.1, SEEE9845_RS36010, SEEE9845_RS40785, WP_000009264.1, SEEE9845_RS45050, WP_000359649.1, SEEE9845_RS29035, SEEE9845_RS29040, SEEE9845_RS47170, SEEE9845_RS25355, WP_000770933.1, WP_000178106.1, WP_000765815.1, SEEE9845_RS30075, SEEE9845_RS40780

Subsystem: Glyoxylate and dicarboxylate metabolism